Arginine biosynthesis in an organism or community that the file does not name
Subsystem of The Consensus Genome-Scale Metabolic Model of Yeast (SysBioChalmers/MESBcourse), a genome-scale metabolic model of an organism or community that the file does not name. It holds 22 reactions and 16 genes.

reaction | equation | compartment | EC | gene rule | PMID
r_0115: acetylglutamate kinase | ATP + N-acetyl-L-glutamate => ADP + N-acetyl-L-gamma-glutamyl phosphate | mitochondrion | 1.2.1.38, 2.7.2.8 | COBRAProtein272 | -
r_0759: N-acetyl-g-glutamyl-phosphate reductase | H+ + N-acetyl-L-gamma-glutamyl phosphate + NADPH => 2-acetamido-5-oxopentanoate + NADP(+) + phosphate | mitochondrion | 1.2.1.38, 2.7.2.8 | COBRAProtein272 | -
r_0118: acteylornithine transaminase | 2-acetamido-5-oxopentanoate + L-glutamate => 2-oxoglutarate + N(2)-acetyl-L-ornithine | mitochondrion | 2.6.1.11 | COBRAProtein782 | -
r_0674: L-alanine transaminase | 2-oxoglutarate + L-alanine <=> L-glutamate + pyruvate | mitochondrion | 2.6.1.2 | COBRAProtein596 | -
r_0217: aspartate transaminase | L-glutamate + oxaloacetate => 2-oxoglutarate + L-aspartate | mitochondrion | 2.6.1.1 | COBRAProtein536 | 1482685
r_0682: L-erythro-4-hydroxyglutamate:2-oxoglutarate aminotransferase | 2-oxoglutarate + erythro-4-hydroxy-L-glutamic acid => 4-hydroxy-2-oxoglutarate + L-glutamate | mitochondrion | 2.6.1.1 | COBRAProtein536 | -
r_0761: N-acteylglutamate synthase | acetyl-CoA + L-glutamate <=> CoA + H+ + N-acetyl-L-glutamate | mitochondrion | 2.3.1.1, 2.3.1.35 | COBRAProtein466 or COBRAProtein677 | -
r_0818: ornithine transacetylase | L-glutamate + N(2)-acetyl-L-ornithine => N-acetyl-L-glutamate + ornithine | mitochondrion | 2.3.1.1, 2.3.1.35 | COBRAProtein677 | -
r_0191: allophanate hydrolase | 3 H+ + H2O + urea-1-carboxylic acid => 2 ammonium + 2 CO2 | cytoplasm | 3.5.1.54, 6.3.4.6 | COBRAProtein80 | -
r_0206: arginase | H2O + L-arginine => ornithine + urea | cytoplasm | 3.5.3.1 | COBRAProtein858 | -
r_0816: ornithine carbamoyltransferase | carbamoyl phosphate + ornithine => H+ + L-citrulline + phosphate | cytoplasm | 2.1.3.3 | COBRAProtein467 | -
r_0208: argininosuccinate synthase | ATP + L-aspartate + L-citrulline <=> (N(omega)-L-arginino)succinic acid + AMP + diphosphate + H+ | cytoplasm | 6.3.4.5 | COBRAProtein769 | 35347
r_0207: argininosuccinate lyase | (N(omega)-L-arginino)succinic acid <=> fumarate + L-arginine | cytoplasm | 4.3.2.1 | COBRAProtein396 | -
r_1075: urea carboxylase | ATP + bicarbonate + urea => ADP + H+ + phosphate + urea-1-carboxylic acid | cytoplasm | 3.5.1.54, 6.3.4.6 | COBRAProtein80 | -
r_0216: aspartate transaminase | 2-oxoglutarate + L-aspartate <=> L-glutamate + oxaloacetate | cytoplasm | 2.6.1.1 | COBRAProtein586 | 1859361
r_0470: glutamate dehydrogenase (NAD) | H2O + L-glutamate + NAD => 2-oxoglutarate + ammonium + H+ + NADH | cytoplasm | 1.4.1.2 | COBRAProtein153 | 14554197
r_0471: glutamate dehydrogenase (NADP) | 2-oxoglutarate + ammonium + H+ + NADPH => H2O + L-glutamate + NADP(+) | cytoplasm | 1.4.1.4 | COBRAProtein15 or COBRAProtein838 | -
r_0476: glutamine synthetase | ammonium + ATP + L-glutamate => ADP + H+ + L-glutamine + phosphate | cytoplasm | 6.3.1.2 | COBRAProtein888 | 9611819
r_0681: L-erythro-4-hydroxyglutamate:2-oxoglutarate aminotransferase | 2-oxoglutarate + erythro-4-hydroxy-L-glutamic acid => 4-hydroxy-2-oxoglutarate + L-glutamate | cytoplasm | 2.6.1.1 | COBRAProtein586 | -
r_0218: aspartate transaminase | 2-oxoglutarate + L-aspartate <=> L-glutamate + oxaloacetate | peroxisome | 2.6.1.1 | COBRAProtein586 | 9288922
r_1065: tyrosine transaminase | 3-(4-hydroxyphenyl)pyruvate + L-glutamate => 2-oxoglutarate + L-tyrosine | peroxisome | 2.6.1.1 | COBRAProtein586 | -
r_0683: L-erythro-4-hydroxyglutamate:2-oxoglutarate aminotransferase | 2-oxoglutarate + erythro-4-hydroxy-L-glutamic acid => 4-hydroxy-2-oxoglutarate + L-glutamate | peroxisome | 2.6.1.1 | COBRAProtein586 | -